A KEGG organism pathway
Organism: Prochlorococcus marinus MIT 9515 (Prokaryotes > Bacteria > Cyanobacteriota > Prochlorococcus)
Genes are placed on KEGG's reference pathway by orthology. The organism may not use every step.

[Reactions]
L-Leucine <=> 4-Methyl-2-oxopentanoate. L-Leucine + 2-Oxoglutarate <=> 4-Methyl-2-oxopentanoate + L-Glutamate (R01090, EC 2.6.1.42). Catalysed by branched-chain amino acid aminotransferase: ilvE (P9515_09601).
Enzyme N6-(dihydrolipoyl)lysine => Enzyme N6-(lipoyl)lysine. Enzyme N6-(dihydrolipoyl)lysine + NAD+ <=> Enzyme N6-(lipoyl)lysine + NADH + H+ (R07618, EC 1.8.1.4). Catalysed by dihydrolipoyl dehydrogenase: lpd (P9515_14591).
(S)-Methylmalonate semialdehyde => Methylmalonate. (S)-Methylmalonate semialdehyde + NAD+ + H2O <=> Methylmalonate + NADH + H+ (R03869, EC 1.2.1.3). Catalysed by aldehyde dehydrogenase (NAD+): P9515_03631.
L-Valine <=> 3-Methyl-2-oxobutanoic acid. L-Valine + 2-Oxoglutarate <=> 3-Methyl-2-oxobutanoic acid + L-Glutamate (R01214, EC 2.6.1.42). Catalysed by branched-chain amino acid aminotransferase: ilvE.
L-Isoleucine <=> (S)-3-Methyl-2-oxopentanoic acid. L-Isoleucine + 2-Oxoglutarate <=> (S)-3-Methyl-2-oxopentanoic acid + L-Glutamate (R02199, EC 2.6.1.42). Catalysed by branched-chain amino acid aminotransferase: ilvE.

The pathway described above: Valine, leucine and isoleucine degradation - Prochlorococcus marinus MIT 9515
KEGG pathway pmc00280
Class: Metabolism > Amino acid metabolism
